KBase model GCF_000153485.2: Glyoxylate and dicarboxylate metabolism
Organism: Psychroflexus torquis ATCC 700755
3 reactions and 7 genes.
The model file names no subsystems; reactions are grouped by the subsystem or pathway that their identifiers have in BiGG, VMH, KEGG or MetaCyc, so a group may be only a fragment of its pathway.

1. isocitrate glyoxylate-lyase (succinate-forming) (rxn00336_c0), EC 4.1.3.1
   Isocitrate ⇌ Succinate + Glyoxalate  (cytosol)
   Genes: P700755_RS00940

2. aldehyde dehydrogenase (glyoxylate, NAD) (rxn05734_c0)
   H2O + NAD + Glyoxalate ⇌ NADH + 2 H+ + Oxalate  (cytosol)
   Genes: P700755_RS13035 and P700755_RS00795 and P700755_RS16255 and P700755_RS08095

3. hydrogen-peroxide:hydrogen-peroxide oxidoreductase (rxn00006_c0), EC 1.11.1.21, 1.11.1.6
   2 H2O2 → 2 H2O + O2  (cytosol)
   Genes: P700755_RS09405 and P700755_RS01305

Genes: P700755_RS00940, P700755_RS13035, P700755_RS00795, P700755_RS16255, P700755_RS08095, P700755_RS09405, P700755_RS01305